A KEGG organism pathway
Organism: Gordonia otitidis (Prokaryotes > Bacteria > Actinomycetota > Gordonia) (part 3 of 3)
The steps and any description are KEGG's general ones. This genome's genes are matched to them by orthology.

Further reactions:
- 2-Polyprenyl-6-methoxy-1,4-benzoquinone <=> 2-Polyprenyl-3-methyl-6-methoxy-1,4-benzoquinone. 2-Polyprenyl-6-methoxy-1,4-benzoquinone + S-Adenosyl-L-methionine <=> 2-Polyprenyl-3-methyl-6-methoxy-1,4-benzoquinone + S-Adenosyl-L-homocysteine (R08774). Catalysed by demethylmenaquinone methyltransferase / 2-methoxy-6-polyprenyl-1,4-benzoquinol methylase: LK459_14785.
- D-Fructose 6-phosphate <=> D-Fructose 1,6-bisphosphate. ATP + D-Fructose 6-phosphate <=> ADP + D-Fructose 1,6-bisphosphate (R00756, EC 2.7.1.11). Catalysed by ATP-dependent phosphofructokinase / diphosphate-dependent phosphofructokinase: LK459_18215.
- D-Fructose 1,6-bisphosphate <=> Glycerone phosphate + D-Glyceraldehyde 3-phosphate (R01068, EC 4.1.2.13). Catalysed by fructose-bisphosphate aldolase, class II: fbaA (LK459_13290); fructose-bisphosphate aldolase / 2-amino-3,7-dideoxy-D-threo-hept-6-ulosonate synthase: LK459_04835.
- D-Glyceraldehyde 3-phosphate <=> Glycerone phosphate (R01015, EC 5.3.1.1). Catalysed by triosephosphate isomerase (TIM): tpiA (LK459_22025).
- D-Glyceraldehyde 3-phosphate <=> 3-Phospho-D-glyceroyl phosphate. D-Glyceraldehyde 3-phosphate + Orthophosphate + NAD+ <=> 3-Phospho-D-glyceroyl phosphate + NADH + H+ (R01061, EC 1.2.1.12). Catalysed by glyceraldehyde 3-phosphate dehydrogenase (phosphorylating): gap (LK459_22035).
- D-Glyceraldehyde 3-phosphate + D-Fructose 6-phosphate <=> D-Erythrose 4-phosphate + D-Xylulose 5-phosphate. D-Fructose 6-phosphate + D-Glyceraldehyde 3-phosphate <=> D-Erythrose 4-phosphate + D-Xylulose 5-phosphate (R01067, EC 2.2.1.1). Catalysed by transketolase: tkt (LK459_21975).
- D-Glyceraldehyde 3-phosphate + Sedoheptulose 7-phosphate <=> D-Xylulose 5-phosphate + D-Ribose 5-phosphate. Sedoheptulose 7-phosphate + D-Glyceraldehyde 3-phosphate <=> D-Ribose 5-phosphate + D-Xylulose 5-phosphate (R01641, EC 2.2.1.1). Catalysed by transketolase: tkt.
- D-Ribose 5-phosphate <=> 5-Phospho-alpha-D-ribose 1-diphosphate. ATP + D-Ribose 5-phosphate <=> AMP + 5-Phospho-alpha-D-ribose 1-diphosphate (R01049, EC 2.7.6.1). Catalysed by ribose-phosphate pyrophosphokinase: LK459_03180.
- D-Ribose 5-phosphate <=> D-Ribulose 5-phosphate (R01056, EC 5.3.1.6). Catalysed by ribose 5-phosphate isomerase B: LK459_00535.
- D-Glyceraldehyde 3-phosphate + Sedoheptulose 7-phosphate <=> D-Erythrose 4-phosphate + D-Fructose 6-phosphate. Sedoheptulose 7-phosphate + D-Glyceraldehyde 3-phosphate <=> D-Erythrose 4-phosphate + D-Fructose 6-phosphate (R08575, EC 2.2.1.2). Catalysed by transaldolase: tal (LK459_21980).
- D-Fructose 6-phosphate <=> D-Fructose 1,6-bisphosphate. D-Fructose 1,6-bisphosphate + H2O <=> D-Fructose 6-phosphate + Orthophosphate (R00762, EC 3.1.3.11). Catalysed by fructose-1,6-bisphosphatase II: glpX (LK459_02280).
- L-Aspartate 4-semialdehyde + 6-Deoxy-5-ketofructose 1-phosphate <=> 2-Amino-3,7-dideoxy-D-threo-hept-6-ulosonic acid. L-Aspartate 4-semialdehyde + 6-Deoxy-5-ketofructose 1-phosphate <=> 2-Amino-3,7-dideoxy-D-threo-hept-6-ulosonic acid + Hydroxypyruvaldehyde phosphate (R08568, EC 2.2.1.10). Catalysed by fructose-bisphosphate aldolase / 2-amino-3,7-dideoxy-D-threo-hept-6-ulosonate synthase: LK459_04835.
- D-Fructose 6-phosphate <=> D-Fructose 1,6-bisphosphate. Diphosphate + D-Fructose 6-phosphate <=> Orthophosphate + D-Fructose 1,6-bisphosphate (R00764, EC 2.7.1.90). Catalysed by ATP-dependent phosphofructokinase / diphosphate-dependent phosphofructokinase: LK459_18215.
- L-2-Aminoadipate <=> 2-Oxoadipate. L-2-Aminoadipate + 2-Oxoglutarate <=> 2-Oxoadipate + L-Glutamate (R01939, EC 2.6.1.39). Catalysed by 2-aminoadipate transaminase: LK459_13205, LK459_17180.
- 2-Oxoadipate <=> Glutaryl-CoA. 2-Oxoadipate + CoA + NAD+ <=> Glutaryl-CoA + CO2 + NADH + H+ (R01933, EC 1.2.1.-). Catalysed by dihydrolipoyl dehydrogenase: lpdA.
- Glutaryl-CoA <=> Crotonoyl-CoA. Glutaryl-CoA + Electron-transferring flavoprotein <=> Crotonoyl-CoA + Reduced electron-transferring flavoprotein + CO2 (R02488, EC 1.3.8.6). Catalysed by glutaryl-CoA dehydrogenase: LK459_04385, LK459_11150.
- Indole <=> L-Tryptophan. L-Serine + Indole <=> L-Tryptophan + H2O (R00674, EC 4.2.1.20). Catalysed by tryptophan synthase alpha chain: trpA; tryptophan synthase beta chain: trpB; tryptophan synthase beta chain: LK459_09635.
- Urea <=> Urea-1-carboxylate. ATP + Urea + HCO3- <=> ADP + Orthophosphate + Urea-1-carboxylate (R00774, EC 6.3.4.6). Catalysed by urea/guanidine carboxylase: LK459_15190.
- Urea-1-carboxylate <=> CO2. Urea-1-carboxylate + H2O <=> 2 CO2 + 2 Ammonia (R00005, EC 3.5.1.54). Catalysed by allophanate hydrolase: atzF (LK459_15195).
- L-Arginine <=> L-Citrulline. L-Arginine + H2O <=> L-Citrulline + Ammonia (R00552, EC 3.5.3.6). Catalysed by arginine deiminase: LK459_03410, LK459_08020.
- Agmatine <=> N-Carbamoylputrescine. Agmatine + H2O <=> N-Carbamoylputrescine + Ammonia (R01416, EC 3.5.3.12). Catalysed by agmatine deiminase: LK459_19870.
- Propanoyl-CoA <=> (S)-Methylmalonyl-CoA. ATP + Propanoyl-CoA + HCO3- <=> ADP + Orthophosphate + (S)-Methylmalonyl-CoA (R01859, EC 6.4.1.3). Catalysed by propionyl-CoA carboxylase alpha subunit: LK459_15435; acetyl-CoA/propionyl-CoA/long-chain acyl-CoA carboxylase, biotin carboxylase, biotin carboxyl carrier protein: LK459_01545; acetyl-CoA/propionyl-CoA carboxylase carboxyl transferase subunit: LK459_18885; propionyl-CoA/long-chain acyl-CoA carboxylase carboxyl transferase subunit: LK459_01515; acyl-CoA carboxylase epsilon subunit: LK459_01520.
- Prephenate <=> 3-(4-Hydroxyphenyl)pyruvate. Prephenate + NAD+ <=> 3-(4-Hydroxyphenyl)pyruvate + CO2 + NADH + H+ (R01728, EC 1.3.1.12). Catalysed by prephenate dehydrogenase: LK459_07285.
- Isocitrate <=> Oxalosuccinate. Isocitrate + NADP+ <=> Oxalosuccinate + NADPH + H+ (R01899, EC 1.1.1.42). Catalysed by isocitrate dehydrogenase: LK459_21185.
- Oxalosuccinate <=> 2-Oxoglutarate. Oxalosuccinate <=> 2-Oxoglutarate + CO2 (R00268, EC 1.1.1.42). Catalysed by isocitrate dehydrogenase: LK459_21185.
- (S)-Malate <=> Oxaloacetate. (S)-Malate + Quinone <=> Oxaloacetate + Hydroquinone (R00361, EC 1.1.5.4). Catalysed by malate dehydrogenase (quinone): mqo (LK459_00065).
- (S)-Malate <=> Fumarate. (S)-Malate <=> Fumarate + H2O (R01082, EC 4.2.1.2). Catalysed by fumarate hydratase, class I: LK459_02300; fumarate hydratase, class II: LK459_02305.
- D-Glucose 1-phosphate <=> alpha-D-Glucose 6-phosphate (R00959, EC 5.4.2.2). Catalysed by phosphoglucomutase: pgm (LK459_17155).
- alpha-D-Glucose 6-phosphate <=> beta-D-Glucose 6-phosphate (R02739, EC 5.1.3.15, 5.3.1.9). Catalysed by glucose-6-phosphate 1-epimerase: LK459_10275; glucose-6-phosphate isomerase: pgi (LK459_03825).
- beta-D-Glucose 6-phosphate <=> D-Glucono-1,5-lactone 6-phosphate. beta-D-Glucose 6-phosphate + NADP+ <=> D-Glucono-1,5-lactone 6-phosphate + NADPH + H+ (R02736, EC 1.1.1.363, 1.1.1.49). Catalysed by glucose-6-phosphate 1-dehydrogenase: LK459_11920, zwf (LK459_21985).
- D-Glucono-1,5-lactone 6-phosphate <=> 6-Phospho-D-gluconate. D-Glucono-1,5-lactone 6-phosphate + H2O <=> 6-Phospho-D-gluconate (R02035, EC 3.1.1.31). Catalysed by 6-phosphogluconolactonase: pgl (LK459_21995).
- 6-Phospho-D-gluconate <=> D-Ribulose 5-phosphate. 6-Phospho-D-gluconate + NADP+ <=> D-Ribulose 5-phosphate + CO2 + NADPH + H+ (R01528, EC 1.1.1.44). Catalysed by 6-phosphogluconate dehydrogenase: gnd (LK459_09335), gndA (LK459_20525).
- 6-Phospho-D-gluconate <=> D-Ribulose 5-phosphate. 6-Phospho-D-gluconate + NAD+ <=> D-Ribulose 5-phosphate + CO2 + NADH + H+ (R10221, EC 1.1.1.343). Catalysed by 6-phosphogluconate dehydrogenase: gnd, gndA.
- beta-D-Glucose 6-phosphate <=> D-Glucono-1,5-lactone 6-phosphate. beta-D-Glucose 6-phosphate + NAD+ <=> D-Glucono-1,5-lactone 6-phosphate + NADH + H+ (R10907, EC 1.1.1.363). Catalysed by glucose-6-phosphate 1-dehydrogenase: LK459_11920, zwf.
- alpha-D-Glucose 6-phosphate <=> beta-D-Fructose 6-phosphate (R02740, EC 5.3.1.9). Catalysed by glucose-6-phosphate isomerase: pgi.
- alpha-D-Glucose 6-phosphate <=> D-Fructose 6-phosphate (R13199, EC 5.3.1.9). Catalysed by glucose-6-phosphate isomerase: pgi.
- D-Glucose 1-phosphate <=> D-Glucose 6-phosphate (R08639, EC 5.4.2.2). Catalysed by phosphoglucomutase: pgm.
- D-Glucose 6-phosphate <=> D-Glucose. ATP + D-Glucose <=> ADP + D-Glucose 6-phosphate (R00299, EC 2.7.1.2). Catalysed by glucokinase: LK459_19310.
- D-Gluconic acid <=> 6-Phospho-D-gluconate. ATP + D-Gluconic acid <=> ADP + 6-Phospho-D-gluconate (R01737, EC 2.7.1.12). Catalysed by gluconokinase: LK459_10540.
- D-Glucose 6-phosphate <=> D-Fructose 6-phosphate (R00771, EC 5.3.1.9). Catalysed by glucose-6-phosphate isomerase: pgi.
- D-Glucose 6-phosphate <=> 1D-myo-Inositol 3-phosphate (R07324, EC 5.5.1.4). Catalysed by myo-inositol-1-phosphate synthase: LK459_09730.
- 1D-myo-Inositol 3-phosphate <=> myo-Inositol. 1D-myo-Inositol 3-phosphate + H2O <=> myo-Inositol + Orthophosphate (R01187, EC 3.1.3.25). Catalysed by myo-inositol-1(or 4)-monophosphatase: LK459_19720, LK459_22660.
- Starch <=> D-Glucose 1-phosphate. Starch + Orthophosphate <=> Amylose + D-Glucose 1-phosphate (R02111, EC 2.4.1.1). Catalysed by glycogen phosphorylase: glgP (LK459_21510); 4-alpha-glucanotransferase: malQ (LK459_16820).
- Starch <=> Maltose + Dextrin. Starch <=> Dextrin + Maltose (R02112, EC 3.2.1.133). Catalysed by cyclomaltodextrinase / maltogenic alpha-amylase / neopullulanase: LK459_18050.
- Maltodextrin <=> Maltose. Maltodextrin + H2O <=> Maltose (R11262, EC 3.2.1.133). Catalysed by cyclomaltodextrinase / maltogenic alpha-amylase / neopullulanase: LK459_18050.
- alpha,alpha-Trehalose <=> D-Glucose. alpha,alpha-Trehalose + Orthophosphate <=> D-Glucose + beta-D-Glucose 1-phosphate (R02727, EC 2.4.1.64). Catalysed by alpha,alpha-trehalose phosphorylase: LK459_03370.
- L-Homoserine <=> O-Succinyl-L-homoserine. Succinyl-CoA + L-Homoserine <=> CoA + O-Succinyl-L-homoserine (R01777, EC 2.3.1.46). Catalysed by homoserine O-acetyltransferase/O-succinyltransferase: LK459_01910.
- O-Succinyl-L-homoserine <=> Succinate + L-Cystathionine. O-Succinyl-L-homoserine + L-Cysteine <=> L-Cystathionine + Succinate (R03260, EC 2.5.1.48). Catalysed by cystathionine gamma-synthase: LK459_02565.
- Succinate <=> Succinyl-CoA. ATP + Succinate + CoA <=> ADP + Orthophosphate + Succinyl-CoA (R00405, EC 6.2.1.5). Catalysed by succinyl-CoA synthetase alpha subunit: sucD (LK459_03795); succinyl-CoA synthetase beta subunit: sucC (LK459_03800).
- Succinate <=> Fumarate. Quinone + Succinate <=> Hydroquinone + Fumarate (R02164, EC 1.3.5.1). Catalysed by succinate dehydrogenase flavoprotein subunit: sdhA (LK459_01810), LK459_15940; succinate dehydrogenase iron-sulfur subunit: LK459_01815, LK459_15935; succinate dehydrogenase cytochrome b subunit: sdhC (LK459_01800), LK459_15945; succinate dehydrogenase membrane anchor subunit: LK459_01805.
- L-Threonine <=> Glycine. L-Threonine <=> Glycine + Acetaldehyde (R00751, EC 4.1.2.48). Catalysed by threonine aldolase: LK459_20345.
- L-Threonine <=> 2-Oxobutanoate. L-Threonine <=> 2-Oxobutanoate + Ammonia (R00996, EC 4.3.1.19). Catalysed by threonine dehydratase: LK459_01935, ilvA.
- beta-Citronellol <=> (R)-(+)-Citronellal. beta-Citronellol + NAD+ <=> (R)-(+)-Citronellal + NADH + H+ (R10125, EC 1.1.1.-). Catalysed by citronellol/citronellal dehydrogenase: LK459_06095, LK459_12720.
- Fe-coproporphyrin III <=> Coproporphyrin III. Fe-coproporphyrin III + 2 H+ <=> Coproporphyrin III + Fe2+ (R11329, EC 4.99.1.9). Catalysed by protoporphyrin/coproporphyrin ferrochelatase: LK459_21780.
- Aminofructose 6-phosphate <=> Iminoerythrose 4-phosphate. Aminofructose 6-phosphate + D-Ribose 5-phosphate <=> Iminoerythrose 4-phosphate + Sedoheptulose 7-phosphate (R06590, EC 2.2.1.1). Catalysed by transketolase: tkt.
- Cadaverine <=> 5-Aminopentanal. Cadaverine + H2O + Oxygen <=> 5-Aminopentanal + Ammonia + Hydrogen peroxide (R06740, EC 1.4.3.21). Catalysed by primary-amine oxidase: LK459_14300.
- AMP <=> ADP. ATP + AMP <=> 2 ADP (R00127, EC 2.7.4.3). Catalysed by adenylate kinase: LK459_16285.
- IMP <=> 1-(5'-Phosphoribosyl)-5-formamido-4-imidazolecarboxamide. IMP + H2O <=> 1-(5'-Phosphoribosyl)-5-formamido-4-imidazolecarboxamide (R01127, EC 3.5.4.10). Catalysed by phosphoribosylaminoimidazolecarboxamide formyltransferase / IMP cyclohydrolase: purH (LK459_03710).
- IMP <=> Xanthosine 5'-phosphate. IMP + NAD+ + H2O <=> Xanthosine 5'-phosphate + NADH + H+ (R01130, EC 1.1.1.205). Catalysed by IMP dehydrogenase: LK459_02090, guaB (LK459_02095).
- Xanthosine 5'-phosphate <=> Xanthine. Xanthosine 5'-phosphate + Diphosphate <=> Xanthine + 5-Phospho-alpha-D-ribose 1-diphosphate (R02142, EC 2.4.2.8). Catalysed by hypoxanthine phosphoribosyltransferase: hpt (LK459_13540).
- Xanthosine 5'-phosphate <=> Xanthosine. Xanthosine 5'-phosphate + H2O <=> Xanthosine + Orthophosphate (R02719, EC 3.1.3.5). Catalysed by 5'-nucleotidase: LK459_06345; 5'/3'-nucleotidase: LK459_08985.
- Xanthosine <=> Xanthine. Xanthosine + H2O <=> Xanthine + D-Ribose (R02143, EC 3.2.2.1). Catalysed by purine nucleosidase: LK459_21650.
- Xanthosine <=> Xanthine. Xanthosine + Orthophosphate <=> Xanthine + alpha-D-Ribose 1-phosphate (R02297, EC 2.4.2.1). Catalysed by purine-nucleoside phosphorylase: LK459_01745.
- L-Asparagine <=> L-Aspartate. L-Asparagine + H2O <=> L-Aspartate + Ammonia (R00485, EC 3.5.1.1). Catalysed by L-asparaginase: LK459_19500.
- Sulfate <=> Adenylyl sulfate. ATP + Sulfate <=> Diphosphate + Adenylyl sulfate (R00529, EC 2.7.7.4). Catalysed by bifunctional enzyme CysN/CysC: cysC (LK459_02995); sulfate adenylyltransferase subunit 1: LK459_18570; sulfate adenylyltransferase subunit 2: LK459_03000, LK459_18575.
- L-Asparagine <=> L-Aspartate. ATP + L-Aspartate + L-Glutamine + H2O <=> AMP + Diphosphate + L-Asparagine + L-Glutamate (R00578, EC 6.3.5.4). Catalysed by asparagine synthase (glutamine-hydrolysing): LK459_15920, asnB (LK459_19200).
- N-Acetylornithine <=> L-Ornithine. N-Acetylornithine + H2O <=> Acetate + L-Ornithine (R00669, EC 3.5.1.16). Catalysed by acetylornithine deacetylase: LK459_13200.
- (S)-Lactate <=> Pyruvate. (S)-Lactate + NAD+ <=> Pyruvate + NADH + H+ (R00703, EC 1.1.1.27). Catalysed by L-lactate dehydrogenase: LK459_14905.
- Ethanol <=> Acetaldehyde. Ethanol + NADP+ <=> Acetaldehyde + NADPH + H+ (R00746, EC 1.1.1.2). Catalysed by alcohol dehydrogenase (NADP+): LK459_12845.
- Ethanol <=> Acetaldehyde. Ethanol + NAD+ <=> Acetaldehyde + NADH + H+ (R00754, EC 1.1.1.1). Catalysed by S-(hydroxymethyl)glutathione dehydrogenase / alcohol dehydrogenase: LK459_05685, LK459_10235, LK459_12555, LK459_12630, LK459_12650, LK459_18870; alcohol dehydrogenase, propanol-preferring: adhP (LK459_04260), LK459_10270, LK459_16845.
- 5-Phosphoribosylamine <=> 5-Phospho-alpha-D-ribose 1-diphosphate. 5-Phosphoribosylamine + Diphosphate + L-Glutamate <=> L-Glutamine + 5-Phospho-alpha-D-ribose 1-diphosphate + H2O (R01072, EC 2.4.2.14). Catalysed by amidophosphoribosyltransferase: purF (LK459_04975).
- L-Leucine <=> 4-Methyl-2-oxopentanoate. L-Leucine + 2-Oxoglutarate <=> 4-Methyl-2-oxopentanoate + L-Glutamate (R01090, EC 2.6.1.42). Catalysed by branched-chain amino acid aminotransferase: LK459_19165.
- Butanoyl-CoA <=> Crotonoyl-CoA. Butanoyl-CoA + FAD <=> FADH2 + Crotonoyl-CoA (R01175, EC 1.3.3.6, 1.3.8.7). Catalysed by acyl-CoA oxidase: LK459_14255; acyl-CoA dehydrogenase: LK459_02340, LK459_09530, LK459_10790, LK459_14400, LK459_15425, LK459_17065, LK459_21030.
- beta-D-Glucose <=> beta-D-Glucose 6-phosphate. ATP + beta-D-Glucose <=> ADP + beta-D-Glucose 6-phosphate (R01600, EC 2.7.1.2). Catalysed by glucokinase: LK459_19310.
- beta-D-Glucose <=> beta-D-Glucose 6-phosphate. Polyphosphate + beta-D-Glucose <=> Polyphosphate + beta-D-Glucose 6-phosphate (R02187, EC 2.7.1.63). Catalysed by polyphosphate glucokinase: LK459_22665.
- Apo-[acyl-carrier protein] <=> Acyl-carrier protein. CoA + Apo-[acyl-carrier protein] <=> Adenosine 3',5'-bisphosphate + Acyl-carrier protein (R01625, EC 2.7.8.7). Catalysed by holo-[acyl-carrier protein] synthase: LK459_00730, LK459_14410; enterobactin synthetase component D / holo-[acyl-carrier protein] synthase: LK459_23055.
- alpha-D-Glucose <=> alpha-D-Glucose 6-phosphate. ATP + alpha-D-Glucose <=> ADP + alpha-D-Glucose 6-phosphate (R01786, EC 2.7.1.2). Catalysed by glucokinase: LK459_19310.
- (S)-3-Hydroxybutanoyl-CoA <=> Acetoacetyl-CoA. (S)-3-Hydroxybutanoyl-CoA + NAD+ <=> Acetoacetyl-CoA + NADH + H+ (R01975, EC 1.1.1.35). Catalysed by 3-hydroxyacyl-CoA dehydrogenase / enoyl-CoA hydratase / 3-hydroxybutyryl-CoA epimerase: LK459_10875.
- alpha-D-Glucose <=> alpha-D-Glucose 6-phosphate. Polyphosphate + alpha-D-Glucose <=> Polyphosphate + alpha-D-Glucose 6-phosphate (R02189, EC 2.7.1.63). Catalysed by polyphosphate glucokinase: LK459_22665.
- N-Acetylornithine <=> N-Acetyl-L-glutamate 5-semialdehyde. N-Acetylornithine + 2-Oxoglutarate <=> N-Acetyl-L-glutamate 5-semialdehyde + L-Glutamate (R02283, EC 2.6.1.11). Catalysed by acetylornithine/N-succinyldiaminopimelate aminotransferase: LK459_20115.
- Prunasin <=> Mandelonitrile. Prunasin + H2O <=> Mandelonitrile + D-Glucose (R02558, EC 3.2.1.21). Catalysed by beta-glucosidase: LK459_18720; beta-glucosidase: LK459_18970.
- Long-chain alcohol <=> Wax ester. Long-chain acyl-CoA + Long-chain alcohol <=> CoA + Wax ester (R13459, EC 2.3.1.75). Catalysed by wax synthase / diacylglycerol O-acyltransferase: LK459_02285, LK459_04735, LK459_10210, LK459_11815, LK459_16560.
- (R,R)-Butane-2,3-diol <=> (R)-Acetoin. (R,R)-Butane-2,3-diol + NAD+ <=> (R)-Acetoin + NADH + H+ (R02946, EC 1.1.1.4). Catalysed by (R,R)-butanediol dehydrogenase / meso-butanediol dehydrogenase / diacetyl reductase: LK459_16555; meso-butanediol dehydrogenase / (S,S)-butanediol dehydrogenase / diacetyl reductase: LK459_08890.
- Prunasin <=> Amygdalin. Prunasin + D-Glucose <=> Amygdalin + H2O (R02985, EC 3.2.1.21). Catalysed by beta-glucosidase: LK459_18720; beta-glucosidase: LK459_18970.
- (S)-3-Hydroxybutanoyl-CoA <=> Crotonoyl-CoA. (S)-3-Hydroxybutanoyl-CoA <=> Crotonoyl-CoA + H2O (R03026, EC 4.2.1.17). Catalysed by enoyl-CoA hydratase: LK459_05410, LK459_18025; 3-hydroxyacyl-CoA dehydrogenase / enoyl-CoA hydratase / 3-hydroxybutyryl-CoA epimerase: LK459_10875.
- (S)-2-Methylbutanoyl-CoA <=> 2-Methylbut-2-enoyl-CoA. (S)-2-Methylbutanoyl-CoA + Acceptor <=> 2-Methylbut-2-enoyl-CoA + Reduced acceptor (R03172, EC 1.3.8.5, 1.3.8.7). Catalysed by acyl-CoA dehydrogenase: LK459_02340, LK459_09530, LK459_10790, LK459_14400, LK459_15425, LK459_17065, LK459_21030; short-chain 2-methylacyl-CoA dehydrogenase: LK459_03750.
- (S,S)-Butane-2,3-diol <=> (S)-Acetoin. (S,S)-Butane-2,3-diol + NAD+ <=> (S)-Acetoin + NADH + H+ (R03707, EC 1.1.1.76). Catalysed by meso-butanediol dehydrogenase / (S,S)-butanediol dehydrogenase / diacetyl reductase: LK459_08890.
- 5-Phosphoribosylamine <=> 5'-Phosphoribosylglycinamide. ATP + 5-Phosphoribosylamine + Glycine <=> ADP + Orthophosphate + 5'-Phosphoribosylglycinamide (R04144, EC 6.3.4.13). Catalysed by phosphoribosylamine---glycine ligase: purD (LK459_05545).
- 5'-Phosphoribosylglycinamide <=> 5'-Phosphoribosyl-N-formylglycinamide. 10-Formyltetrahydrofolate + 5'-Phosphoribosylglycinamide <=> Tetrahydrofolate + 5'-Phosphoribosyl-N-formylglycinamide (R04325, EC 2.1.2.2). Catalysed by phosphoribosylglycinamide formyltransferase 1: purN (LK459_03715).
- 5'-Phosphoribosyl-N-formylglycinamide <=> 2-(Formamido)-N1-(5'-phosphoribosyl)acetamidine. ATP + 5'-Phosphoribosyl-N-formylglycinamide + L-Glutamine + H2O <=> ADP + Orthophosphate + 2-(Formamido)-N1-(5'-phosphoribosyl)acetamidine + L-Glutamate (R04463, EC 6.3.5.3). Catalysed by phosphoribosylformylglycinamidine synthase subunit PurS: purS (LK459_05480); phosphoribosylformylglycinamidine synthase subunit PurQ / glutaminase: purQ; phosphoribosylformylglycinamidine synthase subunit PurL: purL (LK459_05005).
- 2-(Formamido)-N1-(5'-phosphoribosyl)acetamidine <=> Aminoimidazole ribotide. ATP + 2-(Formamido)-N1-(5'-phosphoribosyl)acetamidine <=> ADP + Orthophosphate + Aminoimidazole ribotide (R04208, EC 6.3.3.1). Catalysed by phosphoribosylformylglycinamidine cyclo-ligase: purM (LK459_04970).
- Aminoimidazole ribotide <=> 5-Carboxyamino-1-(5-phospho-D-ribosyl)imidazole. ATP + Aminoimidazole ribotide + HCO3- <=> ADP + Orthophosphate + 5-Carboxyamino-1-(5-phospho-D-ribosyl)imidazole (R07404, EC 6.3.4.18). Catalysed by 5-(carboxyamino)imidazole ribonucleotide synthase: LK459_01485.
- 5-Carboxyamino-1-(5-phospho-D-ribosyl)imidazole <=> 1-(5-Phospho-D-ribosyl)-5-amino-4-imidazolecarboxylate (R07405, EC 5.4.99.18). Catalysed by 5-(carboxyamino)imidazole ribonucleotide mutase: purE (LK459_01480).
- 1-(5-Phospho-D-ribosyl)-5-amino-4-imidazolecarboxylate <=> 1-(5'-Phosphoribosyl)-5-amino-4-(N-succinocarboxamide)-imidazole. ATP + 1-(5-Phospho-D-ribosyl)-5-amino-4-imidazolecarboxylate + L-Aspartate <=> ADP + Orthophosphate + 1-(5'-Phosphoribosyl)-5-amino-4-(N-succinocarboxamide)-imidazole (R04591, EC 6.3.2.6). Catalysed by phosphoribosylaminoimidazole-succinocarboxamide synthase: LK459_05505.
- 1-(5'-Phosphoribosyl)-5-amino-4-(N-succinocarboxamide)-imidazole <=> 1-(5'-Phosphoribosyl)-5-amino-4-imidazolecarboxamide. 1-(5'-Phosphoribosyl)-5-amino-4-(N-succinocarboxamide)-imidazole <=> Fumarate + 1-(5'-Phosphoribosyl)-5-amino-4-imidazolecarboxamide (R04559, EC 4.3.2.2). Catalysed by adenylosuccinate lyase: purB (LK459_05515).
- 1-(5'-Phosphoribosyl)-5-amino-4-imidazolecarboxamide <=> 1-(5'-Phosphoribosyl)-5-formamido-4-imidazolecarboxamide. 10-Formyltetrahydrofolate + 1-(5'-Phosphoribosyl)-5-amino-4-imidazolecarboxamide <=> Tetrahydrofolate + 1-(5'-Phosphoribosyl)-5-formamido-4-imidazolecarboxamide (R04560, EC 2.1.2.3). Catalysed by phosphoribosylaminoimidazolecarboxamide formyltransferase / IMP cyclohydrolase: purH.
- 5'-Phosphoribosylglycinamide <=> 5'-Phosphoribosyl-N-formylglycinamide. Formate + ATP + 5'-Phosphoribosylglycinamide <=> ADP + Orthophosphate + 5'-Phosphoribosyl-N-formylglycinamide (R06974, EC 6.3.1.21). Catalysed by phosphoribosylglycinamide formyltransferase 2: purT (LK459_13370).
- (2S,3S)-3-Hydroxy-2-methylbutanoyl-CoA <=> 2-Methylacetoacetyl-CoA. (2S,3S)-3-Hydroxy-2-methylbutanoyl-CoA + NAD+ <=> 2-Methylacetoacetyl-CoA + NADH + H+ (R04203, EC 1.1.1.35). Catalysed by 3-hydroxyacyl-CoA dehydrogenase / enoyl-CoA hydratase / 3-hydroxybutyryl-CoA epimerase: LK459_10875.
- (2S,3S)-3-Hydroxy-2-methylbutanoyl-CoA <=> 2-Methylbut-2-enoyl-CoA. (2S,3S)-3-Hydroxy-2-methylbutanoyl-CoA <=> 2-Methylbut-2-enoyl-CoA + H2O (R04204, EC 4.2.1.17). Catalysed by enoyl-CoA hydratase: LK459_05410, LK459_18025; 3-hydroxyacyl-CoA dehydrogenase / enoyl-CoA hydratase / 3-hydroxybutyryl-CoA epimerase: LK459_10875.
- 2-Octaprenyl-6-methoxy-1,4-benzoquinone <=> 2-Octaprenyl-3-methyl-6-methoxy-1,4-benzoquinone. 2-Octaprenyl-6-methoxy-1,4-benzoquinone + S-Adenosyl-L-methionine <=> 2-Octaprenyl-3-methyl-6-methoxy-1,4-benzoquinone + S-Adenosyl-L-homocysteine (R04990). Catalysed by demethylmenaquinone methyltransferase / 2-methoxy-6-polyprenyl-1,4-benzoquinol methylase: LK459_14785.
- meso-2,3-Butanediol <=> (S)-Acetoin. meso-2,3-Butanediol + NAD+ <=> (S)-Acetoin + NADH + H+ (R10504, EC 1.1.1.-). Catalysed by (R,R)-butanediol dehydrogenase / meso-butanediol dehydrogenase / diacetyl reductase: LK459_16555.
- meso-2,3-Butanediol <=> (R)-Acetoin. meso-2,3-Butanediol + NAD+ <=> (R)-Acetoin + NADH + H+ (R10505, EC 1.1.1.-). Catalysed by meso-butanediol dehydrogenase / (S,S)-butanediol dehydrogenase / diacetyl reductase: LK459_08890.
- Very-long-chain acyl-CoA <=> Very-long-chain alpha-carboxyacyl-CoA. ATP + Very-long-chain acyl-CoA + HCO3- <=> ADP + Orthophosphate + Very-long-chain alpha-carboxyacyl-CoA (R13256, EC 6.4.1.-). Catalysed by acetyl-CoA/propionyl-CoA/long-chain acyl-CoA carboxylase, biotin carboxylase, biotin carboxyl carrier protein: LK459_01545; long-chain acyl-CoA carboxylase carboxyl transferase subunit: LK459_07775; propionyl-CoA/long-chain acyl-CoA carboxylase carboxyl transferase subunit: LK459_01515; acyl-CoA carboxylase epsilon subunit: LK459_01520.
- Bilirubin <=> Biliverdin. Bilirubin + Oxidised coenzyme F420-(gamma-Glu)n <=> Biliverdin + Reduced coenzyme F420-(gamma-Glu)n (R12481, EC 1.3.98.-). Catalysed by F420H(2)-dependent biliverdin reductase: LK459_21440.
- Links Very-long-chain (3R)-3-hydroxyacyl-[acyl-carrier protein] and Very-long-chain 3-oxoacyl-[acyl-carrier protein]. Very-long-chain (3R)-3-hydroxyacyl-[acyl-carrier protein] + NADP+ <=> Very-long-chain 3-oxoacyl-[acyl-carrier protein] + NADPH + H+ (R13263, EC 1.1.1.-). Catalysed by meromycolic acid 3-oxoacyl-[acyl-carrier protein] reductase: LK459_21790.
- Links Very-long-chain acyl-[acyl-carrier protein] and Very-long-chain trans-2-enoyl-[acyl-carrier protein]. Very-long-chain acyl-[acyl-carrier protein] + NAD+ <=> Very-long-chain trans-2-enoyl-[acyl-carrier protein] + NADH + H+ (R13265, EC 1.3.1.118). Catalysed by meromycolic acid enoyl-[acyl-carrier protein] reductase: fabI.
- Meromycolic acid <=> Meromycoloyl-[acp Pks13]. ATP + Meromycolic acid + Acyl-carrier protein <=> AMP + Diphosphate + Meromycoloyl-[acp Pks13] (R13274, EC 6.2.1.-). Catalysed by fatty acyl-AMP ligase FadD32: LK459_07785.
- Trehalose monomycolate <=> Trehalose dimycolate + alpha,alpha-Trehalose. 2 Trehalose monomycolate <=> alpha,alpha-Trehalose + Trehalose dimycolate (R13277, EC 2.3.1.122). Catalysed by diacylglycerol O-acyltransferase / trehalose O-mycolyltransferase / mycolyltransferase Ag85: LK459_03980, LK459_07320, LK459_07810, LK459_10380, LK459_10595, LK459_14545, LK459_15705, LK459_17135.
- UDP-glucose <=> D-Glucose 1-phosphate. UTP + D-Glucose 1-phosphate <=> Diphosphate + UDP-glucose (R00289, EC 2.7.7.9). Catalysed by UTP--glucose-1-phosphate uridylyltransferase: LK459_03560.
- UDP-glucose <=> Amylose. UDP-glucose + Amylose <=> UDP + Amylose (R00292, EC 2.4.1.11). Catalysed by glycogen synthase: LK459_18065.
- D-Fructose <=> D-Fructose 6-phosphate. ATP + D-Fructose <=> ADP + D-Fructose 6-phosphate (R00760, EC 2.7.1.4). Catalysed by fructokinase: LK459_04235.
- Sucrose <=> D-Fructose. Sucrose + H2O <=> D-Fructose + D-Glucose (R00801, EC 3.2.1.20). Catalysed by alpha-glucosidase: LK459_00585.
- UDP-glucose <=> alpha,alpha'-Trehalose 6-phosphate. UDP-glucose + alpha-D-Glucose 6-phosphate <=> UDP + alpha,alpha'-Trehalose 6-phosphate (R02737, EC 2.4.1.15). Catalysed by trehalose 6-phosphate synthase: LK459_05640.
- alpha,alpha'-Trehalose 6-phosphate <=> alpha,alpha-Trehalose. alpha,alpha'-Trehalose 6-phosphate + H2O <=> alpha,alpha-Trehalose + Orthophosphate (R02778, EC 3.1.3.12). Catalysed by trehalose 6-phosphate phosphatase: otsB (LK459_05645).
- Enzyme N6-(dihydrolipoyl)lysine + NAD+ <=> Enzyme N6-(lipoyl)lysine + NADH + H+ (R07618, EC 1.8.1.4). Catalysed by dihydrolipoyl dehydrogenase: lpdA.
- Long-chain acyl-[acyl-carrier protein] + NAD+ <=> Long-chain trans-2-enoyl-[acyl-carrier protein] + NADH + H+ (R13261, EC 1.3.1.118). Catalysed by meromycolic acid enoyl-[acyl-carrier protein] reductase: fabI.

Other genes on the map:
- LK459_09015: pyruvate, phosphate dikinase [K01006; EC 2.7.9.1]
- LK459_21665: lysine N(6)-hydroxylase/L-ornithine N(5)-oxygenase family protein [K10531; EC 1.14.13.195, 1.14.13.196]
- LK459_03245: beta-ketoacyl-ACP synthase 3 [K11608; EC 2.3.1.301]
- LK459_03250: ketoacyl-ACP synthase III [K11608; EC 2.3.1.301]
- LK459_07780: type I polyketide synthase [K12437]
- LK459_09470: aminotransferase class V-fold PLP-dependent enzyme [K18913; EC 4.4.1.36]

Name of this pathway: Biosynthesis of secondary metabolites - Gordonia otitidis
KEGG pathway goi01110

Modules complete in this genome:
- Valine/isoleucine biosynthesis, pyruvate => valine / 2-oxobutanoate => isoleucine (M00019)
- Shikimate pathway, phosphoenolpyruvate + erythrose-4P => chorismate (M00022)
- C10-C20 isoprenoid biosynthesis, bacteria (M00364)
- C10-C20 isoprenoid biosynthesis, archaea (M00365)
- Histidine biosynthesis, PRPP => histidine (M00026)
- Glyoxylate cycle (M00012)
- Pantothenate biosynthesis, valine/L-aspartate => pantothenate (M00119)
- Threonine biosynthesis, aspartate => homoserine => threonine (M00018)
- C5 isoprenoid biosynthesis, non-mevalonate pathway (M00096)
- Leucine biosynthesis, 2-oxoisovalerate => 2-oxoisocaproate (M00432)
- Siroheme biosynthesis, glutamyl-tRNA => siroheme (M00846)
- dTDP-L-Rha biosynthesis, Glc-1P => dTDP-L-Rha (M00793)

Related pathways:
- Glycolysis / Gluconeogenesis; Citrate cycle (TCA cycle); Pentose phosphate pathway; Ascorbate and aldarate metabolism; Cutin, suberine and wax biosynthesis; Mycolic acid biosynthesis; Steroid biosynthesis; Ubiquinone and other terpenoid-quinone biosynthesis; Arginine biosynthesis; Purine metabolism; Alanine, aspartate and glutamate metabolism; Glycine, serine and threonine metabolism; Monobactam biosynthesis; Cysteine and methionine metabolism; Valine, leucine and isoleucine degradation; Valine, leucine and isoleucine biosynthesis; Lysine biosynthesis; Carbapenem biosynthesis; Histidine metabolism; Tryptophan metabolism; Phenylalanine, tyrosine and tryptophan biosynthesis; Novobiocin biosynthesis; Phosphonate and phosphinate metabolism; Cyanoamino acid metabolism; Starch and sucrose metabolism; Streptomycin biosynthesis; Polyketide sugar unit biosynthesis; Acarbose and validamycin biosynthesis; Glycerophospholipid metabolism; alpha-Linolenic acid metabolism; Glyoxylate and dicarboxylate metabolism; Butanoate metabolism; Riboflavin metabolism; Pantothenate and CoA biosynthesis; Porphyrin metabolism; Terpenoid backbone biosynthesis; Carotenoid biosynthesis; Biosynthesis of various other secondary metabolites; Biosynthesis of various plant secondary metabolites; Biosynthesis of siderophore group nonribosomal peptides; Biosynthesis of vancomycin group antibiotics; Biosynthesis of type II polyketide products; Biosynthesis of enediyne antibiotics
